One subsystem of Achromobacter_insuavis_AXX-A_fna_assembly_RAST_fbamodel_SEED_model (opencobra/COBRA.papers), a genome-scale metabolic model of Achromobacter insuavis: 5 reactions and 7 genes.
The model file names no subsystems; reactions are grouped by the subsystem or pathway that their identifiers have in BiGG, VMH, KEGG or MetaCyc, so a group may be only a fragment of its pathway.

reaction | equation | compartment | EC | gene rule | PMID
D-Fructose 1-phosphate D-glyceraldehyde-3-phosphate-lyase | D-fructose-1-phosphate <-> Glycerone-phosphate + D-Glyceraldehyde | cytosol_0 | 4.1.2.13 | Achromobacter_insuavis_AXX-A.fna_assembly.RAST.CDS.766 | -
GDP-L-fucose:NADP+ 4-oxidoreductase (3,5-epimerizing) | NADP + GDP-L-fucose <-> NADPH + H+ + GDP-4-dehydro-D-rhamnose | cytosol_0 | 1.1.1.271 | Achromobacter_insuavis_AXX-A.fna_assembly.RAST.CDS.242 | -
D-Mannose 6-phosphate 1,6-phosphomutase | D-mannose-6-phosphate <-> D-Mannose1-phosphate | cytosol_0 | 5.4.2.8 | Achromobacter_insuavis_AXX-A.fna_assembly.RAST.CDS.233 or Achromobacter_insuavis_AXX-A.fna_assembly.RAST.CDS.1340 | -
GDP:D-mannose-1-phosphate guanylyltransferase | GDP + D-Mannose1-phosphate -> Phosphate + GDP-mannose | cytosol_0 | 2.7.7.22 | Achromobacter_insuavis_AXX-A.fna_assembly.RAST.CDS.239 or Achromobacter_insuavis_AXX-A.fna_assembly.RAST.CDS.2018 | -
GDP mannose 4 6 hydro lyase GDP 4 dehydro 6 deoxy D mannose forming | GDP-mannose -> H2O + GDP-4-dehydro-D-rhamnose | cytosol_0 | 4.2.1.47 | Achromobacter_insuavis_AXX-A.fna_assembly.RAST.CDS.241 | -

Subsystem: Fructose and mannose metabolism